One subsystem of C_beijerinckii_13821 (DriesClose/Validation-PaRMMoSaHN), a genome-scale metabolic model of an organism or community that the file does not name: 3 reactions and 6 genes.

reaction | equation | compartment | EC | gene rule | PMID
dTTP:alpha-D-glucose-1-phosphate thymidylyltransferase | Glucose-1-phosphate + TTP <=> PPi + dTDPglucose | cytosol | 2.7.7.24 | EGBHEG_04220 or EGBHEG_07315 | -
dTDPglucose 4,6-hydro-lyase | dTDPglucose => H2O + dTDP-4-oxo-6-deoxy-D-glucose | cytosol | 4.2.1.46 | EGBHEG_04205 or EGBHEG_07325 | -
dTDP-4-dehydro-6-deoxy-D-glucose 3,5-epimerase | dTDP-4-oxo-6-deoxy-D-glucose <=> dTDP-4-oxo-L-rhamnose | cytosol | 5.1.3.13 | EGBHEG_04215 or EGBHEG_07320 | -

Genes: EGBHEG_04220, EGBHEG_07315, EGBHEG_04205, EGBHEG_07325, EGBHEG_04215, EGBHEG_07320

Subsystem: dTDP-4-O-demethyl-beta-L-noviose biosynthesis